One subsystem of 1193534.0 (lanl/friendlyNets), a genome-scale metabolic model of uncultured Flavonifractor sp.: 12 reactions and 21 genes.
The model file names no subsystems; reactions are grouped by the subsystem or pathway that their identifiers have in BiGG, VMH, KEGG or MetaCyc, so a group may be only a fragment of its pathway.

reaction | equation | compartment | EC | gene rule | PMID
acetyl-CoA:L-serine O-acetyltransferase | Acetyl-CoA + L-Serine → CoA + O-Acetyl-L-serine | cytosol | 2.3.1.30 | SCI66639.1 | -
O3-acetyl-L-serine:hydrogen-sulfide 2-amino-2-carboxyethyltransferase | H2S + O-Acetyl-L-serine → Acetate + L-Cysteine | cytosol | 2.5.1.47, 2.5.1.65 | SCI91603.1 or SCI94282.1 | -
L-Cysteine:2-oxoglutarate aminotransferase | 2-Oxoglutarate + L-Cysteine ⇌ Mercaptopyruvate + L-Glutamate | cytosol | 2.6.1.1, 2.6.1.3 | SCJ37792.1 or SCJ64918.1 or SCJ31862.1 or SCJ40308.1 or SCI83248.1 or SCJ37834.1 or SCJ58321.1 or SCJ60789.1 | -
O-Succinyl-L-homoserine succinate-lyase (adding cysteine) | L-Cysteine + O-Succinyl-L-homoserine ⇌ (2R)-2-azaniumyl-4-{[(2R)-2-azaniumyl-2-carboxylatoethyl]sulfanyl}butanoate + Succinate + H+ | cytosol | 2.5.1.48, 4.2.99.9 | SCI91564.1 or SCJ21474.1 or SCI62887.1 | -
5-Methylthio-5-deoxy-D-ribose-1-phosphate ketol-isomerase | methylthioribose-1-phosphate ⇌ methylthioribulose-1-phosphate | cytosol | 5.3.1.23 | SCI86921.1 | -
O-acetyl-L-homoserine acetate-lyase (L-homocysteine forming) | O-Acetyl-L-homoserine + H2S2O3 + trdrd → Acetate + H+ + Sulfite + Homocysteine + trdox | cytosol | - | SCI91564.1 or SCJ21474.1 or SCI62887.1 | -
5-Methyltetrahydrofolate:L-homocysteine S-methyltransferase | Homocysteine + 5-Methyltetrahydrofolate ⇌ L-Methionine + Tetrahydrofolate | cytosol | 2.1.1.13 | SCJ82257.1 or SCJ82242.1 | -
ATP:L-methionine S-adenosyltransferase | L-Methionine + H2O + ATP → Phosphate + PPi + S-Adenosyl-L-methionine + H+ | cytosol | 2.5.1.6 | SCJ75085.1 or SCJ66354.1 | -
S-Adenosyl-L-homocysteine hydrolase | H2O + S-Adenosyl-homocysteine ⇌ Homocysteine + Adenosine | cytosol | 3.3.1.1 | SCJ75067.1 | -
O-acetyl-L-homoserine:hydrogen sulfide S-(3-amino-3-carboxypropyl)transferase | H2S + O-Acetyl-L-homoserine → Acetate + Homocysteine | cytosol | 2.5.1.49, 4.2.99.10 | SCI91564.1 or SCJ21474.1 or SCI62887.1 | -
Succinyl-CoA:L-homoserine O-succinyltransferase | Succinyl-CoA + L-Homoserine → CoA + O-Succinyl-L-homoserine | cytosol | 2.3.1.46 | SCJ82523.1 | -
O4-succinyl-L-homoserine:hydrogen sulfide S-(3-amino-3-carboxypropyl)transferase | O-Succinyl-L-homoserine + H2S → Homocysteine + Succinate | cytosol | 2.5.1.-, 2.5.1.48 | SCI91564.1 or SCJ21474.1 or SCI62887.1 | -

Genes: SCI66639.1, SCI91603.1, SCI94282.1, SCI86921.1, SCI91564.1, SCJ21474.1, SCI62887.1, SCJ75085.1, SCJ66354.1, SCJ37792.1, SCJ64918.1, SCJ31862.1, SCJ40308.1, SCI83248.1, SCJ37834.1, SCJ58321.1, SCJ60789.1, SCJ82257.1, SCJ82242.1, SCJ75067.1, SCJ82523.1

Subsystem: Cysteine and methionine metabolism